Streptomycin biosynthesis in Marinithermus hydrothermalis
Subsystem of 186192.0 (lanl/friendlyNets), a genome-scale metabolic model of Marinithermus hydrothermalis. It holds 7 reactions and 7 genes.
The model file names no subsystems; reactions are grouped by the subsystem or pathway that their identifiers have in BiGG, VMH, KEGG or MetaCyc, so a group may be only a fragment of its pathway.

1. dTTP:alpha-D-glucose-1-phosphate thymidylyltransferase, EC 2.7.7.24
   Glucose-1-phosphate + TTP → PPi + dTDPglucose  (cytosol)
   Genes: AEB12585.1 or AEB12800.1

2. dTDPglucose 4,6-hydro-lyase, EC 4.2.1.46
   dTDPglucose → dTDP-4-oxo-6-deoxy-D-glucose + H2O  (cytosol)
   Genes: AEB12583.1

3. dTDP-4-dehydro-6-deoxy-D-glucose 3,5-epimerase, EC 5.1.3.13
   dTDP-4-oxo-6-deoxy-D-glucose → dTDP-4-oxo-L-rhamnose  (cytosol)

4. dTDP-6-deoxy-L-mannose:NADP+ 4-oxidoreductase, EC 1.1.1.133
   NADPH + H+ + dTDP-4-oxo-L-rhamnose → NADP + dTDP-rhamnose  (cytosol)

5. 1D-myo-Inositol 3-phosphate phosphohydrolase, EC 3.1.3.25
   Inositol 3-phosphate + H2O → Phosphate + L-Inositol  (cytosol)
   Genes: AEB11780.1

6. myo-Inositol:NAD+ 2-oxidoreductase, EC 1.1.1.18
   NAD + L-Inositol ⇌ 2-Inosose + NADH + H+  (cytosol)
   Genes: AEB11687.1 or AEB11693.1

7. ATP:D-glucose 6-phosphotransferase, EC 2.7.1.1, 2.7.1.2
   ATP + D-Glucose → D-glucose-6-phosphate + ADP + H+  (cytosol)
   Genes: AEB12525.1